AGORA2 Clostridium bolteae 90A9: Unassigned
Organism: Clostridium bolteae 90A9
4 reactions and 7 genes.

1. Oxaloacetate Decarboxylase, EC 1.1.1.38, 1.1.1.40, 4.1.1.-, 4.1.1.3
   H+ + Oxaloacetate => CO2 + Pyruvate  (cytosol)
   Genes: HMPREF1085_RS24200 or (HMPREF1085_RS03055 or HMPREF1085_RS24195)
   KEGG R00219; MetaNetX MNXR102097

2. ATP:(R)-Glycerate 3-Phosphotransferase Ec:2.7.1.31
   ATP + D-glycerate => 3-Phospho-D-glycerate + ADP + H+  (cytosol)
   Genes: (HMPREF1085_RS25065 [WP_002577658.1] or HMPREF1085_RS25335 [WP_002577695.1] or HMPREF1085_RS25335 or HMPREF1085_RS25065) or HMPREF1085_RS07495
   MetaNetX MNXR2756

3. Isocitrate:NADP+ Oxidoreductase (Decarboxylating) Ec:1.1.1.42
   Isocitrate + NADP+ <=> oxalatosuccinate(3-) + H+ + NADPH  (cytosol)
   Genes: HMPREF1085_RS20390
   KEGG R01899; MetaNetX MNXR105340

4. Oxalosuccinate:NADP+ Oxidoreductase (Decarboxylating) Ec:1.1.1.42
   oxalatosuccinate(3-) + H+ => 2-Oxoglutarate + CO2  (cytosol)
   Genes: HMPREF1085_RS20390
   KEGG R00268; MetaNetX MNXR105305

Genes: HMPREF1085_RS24200, HMPREF1085_RS03055, HMPREF1085_RS24195, HMPREF1085_RS20390, HMPREF1085_RS25065, HMPREF1085_RS25335, HMPREF1085_RS07495